Porphyrin and chlorophyll metabolism in an organism or community that the file does not name
Subsystem of 2014_05_09_dde_model (marichards/methanococcus), a genome-scale metabolic model of an organism or community that the file does not name. It holds 41 reactions and 31 genes.
The model file names no subsystems; reactions are grouped by the subsystem or pathway that their identifiers have in BiGG, VMH, KEGG or MetaCyc, so a group may be only a fragment of its pathway.

reaction | equation | compartment | EC | gene rule | PMID
rxn03492_c0: precorrin-6Y:NADP+ oxidoreductase | NADP + Precorrin_6B ⇌ H + Precorrin_6A + NADPH | cytosol | 1.3.1.54 | mmp0599 | -
rxn02056_c0: S-Adenosyl-L-methionine:uroporphyrin-III C-methyltransferase | 2 H + Siroheme ⇌ Sirohydrochlorin + Fe2 | cytosol | 4.99.1.4 | mmp0089 | -
rxn00224_c0: Protoporphyrin ferro-lyase | Fe2 + Protoporphyrin → 2 H + Heme | cytosol | 4.99.1.1 | - | -
rxn00056_c0: Fe(II):oxygen oxidoreductase | 4 H + 4 Fe2 + O2 → 2 H2O + 4 fe3 | cytosol | 1.16.3.1 | - | -
rxn04045_c0: sirohydrochlorin cobalt-lyase | 2 H + Sirohydrochlorin + Co2 ⇌ Cobalt-precorrin_2 | cytosol | 4.99.1.3 | mmp0164 | -
rxn02774_c0: S-Adenosyl-L-methionine:uroporphyrin-III C-methyltransferase | NAD + Precorrin_2 ⇌ H + NADH + Sirohydrochlorin | cytosol | 1.3.1.76 | mmp00966 or mmp0089 | -
rxn02897_c0: Nicotinate-nucleotide:dimethylbenzimidazole | Dimethylbenzimidazole + Nicotinate_ribonucleotide ⇌ H + Niacin + alpha-Ribazole_5'-phosphate | cytosol | 2.4.2.21 | mmp0338 | -
rxn03150_c0: alpha-ribazole 5-phosphate phosphatase | H2O + alpha-Ribazole_5'-phosphate → H + Phosphate + alpha-Ribazole | cytosol | 3.1.3.73 | - | -
rxn03538_c0: Adenosylcobalamin 5'-phosphate synthase | Adenosylcobinamide-GDP + alpha-Ribazole → GMP + Calomide | cytosol | 2.7.8.26 | mmp0938 | -
rxn00029_c0: 5-Aminolevulinate hydro-lyase(adding 5-aminolevulinate and | 2 5-Aminolevulinate → H + 2 H2O + Porphobilinogen | cytosol | 4.2.1.24 | mmp1258 | -
rxn00060_c0: Porphobilinogen ammonia-lyase (polymerizing) | H2O + 4 Porphobilinogen → 4 NH3 + Hydroxymethylbilane | cytosol | 2.5.1.61, 4.3.1.8 | mmp0872 | -
rxn02264_c0: Hydroxymethylbilane hydro-lyase(cyclizing) | Hydroxymethylbilane ⇌ H2O + UroporphyrinogenIII | cytosol | 4.2.1.75 | mmp0394 | -
rxn02287_c0: S-Adenosyl-L-methionine:uroporphyrin-III C-methyltransferase | 2 S-Adenosyl-L-methionine + UroporphyrinogenIII ⇌ 2 H + 2 S-Adenosyl-homocysteine + Precorrin_2 | cytosol | 2.1.1.107 | mmp0966 | -
rxn02775_c0: S-Adenosyl-L-methionine:precorrin-4 C20-methyltransferase | H + Precorrin_2 + S-Adenosyl-L-methionine ⇌ S-Adenosyl-homocysteine + Precorrin_3A | cytosol | 2.1.1.130 | mmp0319 | -
rxn07589_c0: rxn07589 | S-Adenosyl-L-methionine + Cobalt-precorrin_7 ⇌ CO2 + S-Adenosyl-homocysteine + Cobalt-precorrin_8 | cytosol | 2.1.1.196 | mmp1221 | -
rxn04052_c0: precorrin-8X methylmutase | Cobalt-precorrin_8 ⇌ Cobyrinate | cytosol | 5.4.1.2, 5.4.99.60 | mmp0330 | -
rxn06979_c0: rxn06979 | 2 H2O + 2 ATP + 2 L-Glutamine + Cobyrinate ⇌ 2 H + 2 Phosphate + 2 ADP + 2 L-Glutamate + CobIIyrinate_diamide | cytosol | 6.3.5.11 | mmp001478 or mmp001477 or mmp0028 | -
rxn06937_c0: L-Glutamate:tRNA(Glu) ligase (AMP-forming) | H + ATP + L-Glutamate + tRNA-Glu → PPi + AMP + L-Glutamyl-tRNA-Glu | cytosol | 6.1.1.17, 6.1.1.24 | mmp1011 | -
rxn06591_c0: L-glutamate-semialdehyde: NADP+ | H + NADPH + L-Glutamyl-tRNA-Glu ⇌ NADP + L-Glutamate1-semialdehyde + tRNA-Glu | cytosol | 1.2.1.70 | mmp0088 | -
rxn01629_c0: (S)-4-Amino-5-oxopentanoate 4,5-aminomutase | 5-Aminolevulinate ⇌ L-Glutamate1-semialdehyde | cytosol | 5.4.3.8 | mmp0224 | -
rxn03540_c0: adenosylcobyric acid synthase (glutamine-hydrolysing) | 4 H + 4 Phosphate + 4 ADP + 4 L-Glutamate + Adenosylcobyric_acid → 4 H2O + 4 ATP + 4 L-Glutamine + Adenosyl_cobyrinate_diamide | cytosol | 6.3.5.10 | mmp1215 | -
rxn03535_c0: ATP:cob(I)yrinic acid-a,c-diamide Cobeta-adenosyltransferase | Triphosphate + Adenosyl_cobyrinate_diamide → ATP + CobIyrinate_diamide | cytosol | 2.5.1.17 | - | -
rxn11650_c0: cob(II)yrinic acid-a,c-diamide:FMN oxidoreductase | 2 H + FMN + 2 CobIyrinate_diamide → 2 CobIIyrinate_diamide + FMNH2 | cytosol | 1.16.8.1 | mmp0115 | -
rxn07587_c0: rxn07587 | Cobalt-precorrin_5B + S-Adenosyl-L-methionine ⇌ H + S-Adenosyl-homocysteine + Cobalt-precorrin_6 | cytosol | 2.1.1.195 | mmp1203 | -
rxn04050_c0: precorrin-6A reductase | H + NADPH + Cobalt-precorrin_6 ⇌ NADP + Cobalt-precorrin_6B | cytosol | 1.3.1.54 | mmp0599 | -
rxn07588_c0: rxn07588 | S-Adenosyl-L-methionine + Cobalt-precorrin_6B ⇌ H + S-Adenosyl-homocysteine + Cobalt-precorrin_7 | cytosol | 2.1.1.-, 2.1.1.132 | mmp1227 | -
rxn03491_c0: S-Adenosyl-L-methionine:1-precorrin-6Y C5,15-methyltransferase | Precorrin_6B + 2 S-Adenosyl-L-methionine ⇌ 2 H + CO2 + 2 S-Adenosyl-homocysteine + Precorrin_8 | cytosol | 2.1.1.132 | mmp1227 or mmp1221 | -
rxn03512_c0: Precorrin 8X 11,12-methylmutase | H + Precorrin_8 ⇌ Hydrogenobyrinate | cytosol | 5.4.1.2, 5.4.99.61 | mmp0330 | -
rxn03514_c0: S-adenosyl-L-methionine:precorrin-4 C11 methyltransferase | S-Adenosyl-L-methionine + Precorrin_4 ⇌ H + S-Adenosyl-homocysteine + Precorrin_5 | cytosol | 2.1.1.133 | mmp1662 | -
rxn04048_c0: cobalt-precorrin-4 methyltransferase | S-Adenosyl-L-methionine + Cobalt-precorrin_4 ⇌ Cobalt-precorrin_5 + S-Adenosyl-homocysteine | cytosol | 2.1.1.133 | mmp1662 | -
rxn07586_c0: rxn07586 | H2O + Cobalt-precorrin_5 ⇌ H + Cobalt-precorrin_5B + Acetaldehyde | cytosol | 3.7.1.12 | mmp1591 | -
rxn03513_c0: S-Adenosyl-L-methionine:precorrin-3B C17-methyltransferase | S-Adenosyl-L-methionine + Precorrin_3B ⇌ 2 H + S-Adenosyl-homocysteine + Precorrin_4 | cytosol | 2.1.1.131 | mmp0953 | -
rxn04047_c0: precorrin-3B C17-methyltransferase | S-Adenosyl-L-methionine + Cobalt-precorrin_3 ⇌ H + S-Adenosyl-homocysteine + Cobalt-precorrin_4 | cytosol | 2.1.1.131 | mmp0953 | -
rxn02288_c0: Uroporphyrinogen-III carboxy-lyase | 4 H + UroporphyrinogenIII → 4 CO2 + CoproporphyrinogenIII | cytosol | 4.1.1.37 | mmp830 and mmp1150 | -
rxn02303_c0: Coproporphyrinogen:oxygen oxidoreductase(decarboxylating) | 2 H + O2 + CoproporphyrinogenIII → 2 CO2 + 2 H2O + ProtoporphyrinogenIX | cytosol | 1.3.3.3 | - | -
rxn02304_c0: Protoporphyrinogen-IX:oxygen oxidoreductase | 3 O2 + 2 ProtoporphyrinogenIX → 6 H2O + 2 Protoporphyrin | cytosol | 1.3.3.4 | mmp0768 | -
rxn04385_c0: L-threonine-O-3-phosphate carboxy-lyase | H + L-Threonine_phosphate → CO2 + R-1-Aminopropan-2-yl_phosphate | cytosol | 4.1.1.81 | mmp0231 | -
rxn05029_c0: ATP:cobinamide Cobeta-adenosyltransferase | ATP + Cobinamide → Triphosphate + Adenosyl_cobinamide | cytosol | 2.5.1.17 | - | -
rxn03536_c0: Adenosyl cobinamide kinase | ATP + Adenosyl_cobinamide → H + ADP + Adenosyl_cobinamide_phosphate | cytosol | 2.7.1.156 | - | -
rxn03537_c0: Adenosyl cobinamide phosphate guanyltransferase | H + GTP + Adenosyl_cobinamide_phosphate → PPi + Adenosylcobinamide-GDP | cytosol | 2.7.7.62 | - | -
rxn05054_c0: adenosylcobyric acid:(R)-1-aminopropan-2-ol ligase (ADP-forming) | H + Phosphate + ADP + Adenosyl_cobinamide → ATP + Adenosylcobyric_acid + 1-Aminopropan-2-ol | cytosol | 6.3.1.10 | mmp0951 | -

Genes: mmp0599, mmp1591, mmp0089, mmp0319, mmp1221, mmp0338, mmp0330, mmp0164, mmp1203, mmp1258, mmp1227, mmp1662, mmp0966, mmp00966, mmp0224, mmp0231, mmp001478, mmp001477, mmp0028, mmp0872, mmp0088, mmp1011, mmp0953, mmp0394, mmp830, mmp1150, mmp0951, mmp0115, mmp0768, mmp1215, mmp0938